Cardiolipin Biosynthesis CL(20:3(11Z,14Z,17Z)/18:4(6Z,9Z,12Z,15Z)/20:4(5Z,8Z,11Z,14Z)/22:5(7Z,10Z,13Z,16Z,19Z)) (SMP0244210)

Organism: Homo sapiens
Category: Metabolite Pathway / Metabolic

Summary
Cardiolipin (CL) is an important component of the inner mitochondrial membrane where it constitutes about 20% of the total lipid composition. It is essential for the optimal function of numerous enzymes that are involved in mitochondrial energy metabolism (Wikipedia). Cardiolipin biosynthesis occurs mainly in the mitochondria, but there also exists an alternative synthesis route for CDP-diacylglycerol that takes place in the endoplasmic reticulum. This second route may supplement this pathway. All membrane-localized enzymes are coloured dark green in the image. First, dihydroxyacetone phosphate (or glycerone phosphate) from glycolysis is used by the cytosolic enzyme glycerol-3-phosphate dehydrogenase [NAD(+)] to synthesize sn-glycerol 3-phosphate. Second, the mitochondrial outer membrane enzyme glycerol-3-phosphate acyltransferase esterifies an acyl-group to the sn-1 position of sn-glycerol 3-phosphate to form 1-acyl-sn-glycerol 3-phosphate (lysophosphatidic acid or LPA). Third, the enzyme 1-acyl-sn-glycerol-3-phosphate acyltransferase converts LPA into phosphatidic acid (PA or 1,2-diacyl-sn-glycerol 3-phosphate) by esterifying an acyl-group to the sn-2 position of the glycerol backbone. PA is then transferred to the inner mitochondrial membrane to continue cardiolipin synthesis. Fourth, magnesium-dependent phosphatidate cytidylyltransferase catalyzes the conversion of PA into CDP-diacylglycerol. Fifth, CDP-diacylglycerol--glycerol-3-phosphate 3-phosphatidyltransferase synthesizes phosphatidylglycerophosphate (PGP). Sixth, phosphatidylglycerophosphatase and protein-tyrosine phosphatase dephosphorylates PGP to form phosphatidylglycerol (PG). Last, cardiolipin synthase catalyzes the synthesis of cardiolipin by transferring a phosphatidyl group from a second CDP-diacylglycerol to PG. It requires a divalent metal cation cofactor.

Reactions among these elements
1. Dihydroxyacetone phosphate + NADH => Glycerol 3-phosphate + NAD; enzyme: Glycerol-3-phosphate dehydrogenase [NAD(+)], cytoplasmic (GPD1)

Proteins
Glycerol-3-phosphate dehydrogenase [NAD(+)], cytoplasmic (GPD1, P21695); 1-Acyl-sn-glycerol-3-phosphate acyltransferase epsilon (AGPAT5, Q9NUQ2); Phosphatidate cytidylyltransferase 2 (CDS2, O95674); CDP-diacylglycerol--glycerol-3-phosphate 3-phosphatidyltransferase, mitochondrial (PGS1, Q32NB8); Phosphatidylglycerophosphatase and protein-tyrosine phosphatase 1 (PTPMT1, Q8WUK0); Cardiolipin synthase (CRLS1, Q9UJA2); Glycerol-3-phosphate acyltransferase

Genes in the diagram
GPAM

Metabolites
CDP-DG(20:4(5Z,8Z,11Z,14Z)/22:5(7Z,10Z,13Z,16Z,19Z)); Coenzyme A; Cytidine monophosphate; Cytidine triphosphate; Dihydroxyacetone phosphate; Eicosatrienoyl-CoA; Glycerol 3-phosphate; Hydrogen Ion; NAD; NADH; PG(16:0/16:0); Phosphate; Pyrophosphate; Stearidonoyl-CoA; Water

References
PMID 16678169, PMID 21173190, PMID 22409430, PMID 16460752, PMID 24549054, PMID 7772607, PMID 14702039, PMID 17974005